Riboflavin metabolism in Salmonella enterica subsp. enterica serovar Typhi str. CT18
Subsystem of Path2Models BMID000000141741, a genome-scale metabolic model of Salmonella enterica subsp. enterica serovar Typhi str. CT18. It holds 13 reactions and 16 genes.
The model assigns no subsystems; reactions are grouped by the KEGG pathway of their KEGG reaction, so a group may be only a fragment of its pathway. Arrows are two-way because the pipeline did not curate directions.

reaction | equation | compartment | EC | gene rule | PMID
MNXR55426_i: ATP:FMN adenylyltransferase | H(+) + ATP + flavin mononucleotide ⇌ diphosphate(3-) + FAD | intracellular | 2.7.7.2 | STY0054 or MetaCyc_GH9O_54_MONOMER | -
MNXR2835_i: GTP 7,8-8,9-dihydrolase (diphosphate-forming) | 3 H2O + GTP ⇌ 2 H(+) + diphosphate(3-) + formate + 2,5-diamino-4-hydroxy-6-(5-phosphonatoribosylamino)pyrimidine(3-) | intracellular | 3.5.4.25 | STY1340 or MetaCyc_GH9O_1537_MONOMER | -
MNXR1583_i: 2,5-Diamino-6-hydroxy-4-(5-phosphoribosylamino)-pyrimidine 2-aminohydrolase | H(+) + H2O + 2,5-diamino-4-hydroxy-6-(5-phosphonatoribosylamino)pyrimidine(3-) ⇌ NH4(+) + 5-amino-6-(5-phospho-D-ribosylamino)uracil | intracellular | 3.5.4.26 | STY0455 or MetaCyc_GH9O_3160_MONOMER | -
MNXR745_i: 5-amino-6-(5-phosphoribitylamino)uracil:NADP+ 1'-oxidoreductase | H(+) + 5-amino-6-(5-phospho-D-ribosylamino)uracil + NADPH ⇌ 5-amino-6-(5-phospho-D-ribitylamino)uracil + NADP(+) | intracellular | 1.1.1.193 | STY0455 or MetaCyc_GH9O_3160_MONOMER | -
MNXR4352_i: R07280 | 5-amino-6-(D-ribitylamino)uracil + phosphate ⇌ 5-amino-6-(5-phospho-D-ribitylamino)uracil + H2O | intracellular | 3.1.3.- | - | -
MNXR55424_i: FMNH2:NADP+ oxidoreductase | 2 H(+) + flavin mononucleotide + NADPH ⇌ FMNH2 + NADP(+) | intracellular | 1.5.1.-, 1.5.1.29, 1.5.1.38, 1.5.1.39 | STY3580 or MetaCyc_GH9O_4926_MONOMER | -
MNXR55427_i: FMNH2:NAD+ oxidoreductase | 2 H(+) + NADH(2-) + flavin mononucleotide ⇌ FMNH2 + NAD(+) | intracellular | 1.5.1.-, 1.5.1.29, 1.5.1.39, 1.5.1.41, 1.5.1.42 | STY3580 | -
MNXR55201_i: D-ribulose 5-phosphate formate-lyase (L-3,4-dihydroxybutan-2-one 4-phosphate-forming) | H(+) + 1-deoxy-L-glycero-tetrulose 4-phosphate + formate ⇌ D-ribulose 5-phosphate(2-) | intracellular | 4.1.99.12 | STY3373 or MetaCyc_GH9O_3978_MONOMER | -
MNXR54973_i: riboflavin-5-phosphate phosphohydrolase (acid optimum) | H2O + flavin mononucleotide ⇌ riboflavin + phosphate | intracellular | 3.1.3.-, 3.1.3.2 | STY4445 or STY4519 | -
MNXR55877_i: ATP:riboflavin 5'-phosphotransferase | H(+) + flavin mononucleotide + ADP ⇌ riboflavin + ATP | intracellular | 2.7.1.26 | STY0054 or MetaCyc_GH9O_54_MONOMER | -
MNXR4584_i: 6,7-Dimethyl-8-(1-D-ribityl)lumazine:6,7-dimethyl-8-(1-D-ribityl)lumazine 2,3-butanediyltransferase | H(+) + riboflavin + 5-amino-6-(D-ribitylamino)uracil ⇌ H(+) + 2 6,7-dimethyl-8-(1-D-ribityl)lumazine | intracellular | 2.5.1.9 | STY1696 or MetaCyc_GH9O_1895_MONOMER | -
MNXR55878_i: 5-amino-6-(D-ribitylamino)uracil butanedionetransferase | H(+) + 6,7-dimethyl-8-(1-D-ribityl)lumazine + 2 H2O + phosphate ⇌ H(+) + 1-deoxy-L-glycero-tetrulose 4-phosphate + 5-amino-6-(D-ribitylamino)uracil | intracellular | 2.5.1.78, 2.5.1.9 | STY0456 or MetaCyc_GH9O_3159_MONOMER | -
MNXR57281_i: CTP:riboflavin 5'-phosphotransferase | H(+) + CDP + flavin mononucleotide ⇌ riboflavin + CTP(3-) | intracellular | 2.7.1.161 | STY0054 | -